Reactions with no subsystem in Propionibacterium sp 409 HC1
Subsystem of AGORA2 Propionibacterium sp 409 HC1, a genome-scale metabolic model of Propionibacterium sp 409 HC1, version 2.01. It holds 4 reactions and 1 gene.

reaction | equation | compartment | EC | gene rule | PMID
R-6-Hydroxywarfarin Glucuronate beta-glucuronidase | R-6-Hydroxywarfarin Glucuronate + H2O => R-6-Hydroxywarfarin + D-glucuronate + 2 H+ | cytoplasm | - | 936047.3.560_56.peg | -
R-7-Hydroxy Warfarin Glucuronate beta-glucuronidase | R-7-Hydroxy Warfarin Glucuronate + H2O => R-7-Hydroxywarfarin + D-glucuronate + 2 H+ | cytoplasm | - | 936047.3.560_56.peg | -
R-8-Hydroxywarfarin Glucuronate beta-glucuronidase | R-8-Hydroxywarfarin Glucuronate + H2O => R-8-Hydroxywarfarin + D-glucuronate + 2 H+ | cytoplasm | - | 936047.3.560_56.peg | -
bio1 | 0.0030965 10-Formyltetrahydrofolate + 0.0030965 2-Demethylmenaquinone 8 + 0.0030965 5-Methyltetrahydrofolate + 0.0030965 acyl carrier protein + 0.025011 Peptidoglycan polymer (n subunits) + 0.0030965 Adenosylcobalamin + 0.42793 L-alanine + 0.0030965 S-Adenosyl-L-methionine + 0.2467 L-arginine + 0.20083 L-asparagine + 0.20083 L-aspartate + 40.1102 ATP + 0.0030965 calcium(2+) + 0.0030965 Chloride + 0.010648 cardiolipin (tetraoctadecanoyl, n-C18:0) + 0.010648 cardiolipin (14-methyl-hexadecanoyl, anteiso-C17) + 0.010648 cardiolipin (15-methyl-hexadecanoyl, iso-C17) + 0.0030965 CoA + 0.0030965 Co2+ + 0.084104 CTP + 0.0030965 Cu2+ + 0.076147 L-cysteine + 0.012783 dATP + 0.019255 dCTP + 0.019255 dGTP + DNA replication + 0.012783 dTTP + 0.0030965 FAD + 0.0030965 Fe2+ + 0.0030965 Fe3+ + 0.21909 L-glutamine + 0.21909 L-glutamate + 0.50987 Glycine + 0.001806 glycerol teichoic acid (n=45), linked, unsubstituted + 0.001806 glycerol teichoic acid (n=45), linked, D-ala substituted + 0.001806 glycerol teichoic acid (n=45), linked, glucose substituted + 0.0030965 Reduced glutathione + 0.13541 GTP + 35.5403 H2O + 0.079264 L-histidine + 0.2418 L-isoleucine + 0.0030965 potassium + 0.37539 L-leucine + 0.28544 L-lysine + 0.1278 L-methionine + 0.0030965 magnesium + 0.0030965 Mn2+ + 0.0030965 Menaquinone 8 + 0.0030965 NAD+ + 0.0030965 NADP+ + 0.010648 phosphatidylethanolamine (dioctadecanoyl, n-C18:0) + 0.010648 Phosphatidylethanolamine (14-methyl-hexadecanoyl, anteiso-C17) + 0.010648 Phosphatidylethanolamine (15-methyl-hexadecanoyl, iso-C17) + 0.010648 Phosphatidylglycerol (dioctadecanoyl, n-C18:0) + 0.010648 Phosphatidylglycerol (14-methyl-hexadecanoyl, anteiso-C17) + 0.010648 Phosphatidylglycerol (15-methyl-hexadecanoyl, iso-C17) + 0.15452 L-phenylalanine + 0.0030965 Protoheme + 0.18435 L-proline + Protein biosynthesis + 0.0030965 Putrescine + 0.0030965 Pyridoxal 5-phosphate + 0.0030965 Ubiquinone-8 + 0.0030965 Riboflavin + RNA transcription + 0.17946 L-serine + 0.0030965 Siroheme + 0.0030965 sulfate + 0.0030965 Spermidine + 0.001885 minor teichoic acid (acetylgalactosamine glucose phosphate, n=30) + 0.0030965 5,6,7,8-Tetrahydrofolate + 0.0030965 Thiamine diphosphate + 0.21107 L-threonine + 0.047202 L-tryptophan + 0.12068 L-tyrosine + 0.025011 Undecaprenyl diphosphate + 0.090832 UTP + 0.35223 L-valine + 0.0030965 Zinc => 0.025011 Peptidoglycan polymer (n-1 subunits) + 40 ADP + 0.0030965 apoprotein + Produced biomass + 0.0030965 Cobinamide + 0.0030965 5,6-Dimethylbenzimidazole + 40 H+ + 39.9969 phosphate + 0.48459 Diphosphate | cytoplasm | - | - | -